One subsystem of Generated from BioCyc Pathway/Genome Database (bernardnguyen/RetSynth), a genome-scale metabolic model of an organism or community that the file does not name: 4 reactions and 2 genes.

- S-tetrahydrocolumbamine + 2 oxygen + H+ => columbamine + 2 hydrogen peroxide in the CCO-CYTOSOL. (S)-Tetrahydrocolumbamine:oxigen oxidoreductase, no gene assigned.
- S-adenosyl-L-methionine + columbamine => H+ + S-adenosyl-L-homocysteine + palmatine in the CCO-CYTOSOL. 2.1.1.118-RXN, encoded by (G-9901) or ().
- S-tetrahydrocolumbamine + S-adenosyl-L-methionine => H+ + S-adenosyl-L-homocysteine + tetrahydropalmatine in the CCO-CYTOSOL. 2.1.1.89-RXN, encoded by (G-15439) or (G-9901).
- H+ + tetrahydropalmatine + 2 oxygen => palmatine + 2 hydrogen peroxide in the CCO-CYTOSOL. tetrahydropalmatine:oxygen oxidoreductase, no gene assigned.

Genes: G-9901, G-15439

Subsystem: palmatine biosynthesis